De Novo Triacylglycerol Biosynthesis TG(22:1(13Z)/14:0/22:1(13Z)) (PW173892)

Organism: Rattus norvegicus
Category: Metabolic
Propagated by homology from PW024274

Summary:
A triglyceride (TG, triacylglycerol, TAG, or triacylglyceride) is an ester derived from glycerol and three fatty acids. Triglycerides are the main constituents of body fat in humans and other animals, as well as vegetable fat. They are also present in the blood to enable the bidirectional transference of adipose fat and blood glucose from the liver, and are a major component of human skin oils. (Wikipedia) De novo biosynthesis of triglycerides is also known as the phosphatidic acid pathway, and it is mainly associated with the liver and adipose tissue. All membrane-localized enzymes are coloured dark green in the image. First, dihydroxyacetone phosphate (or glycerone phosphate) from glycolysis is used by the cytosolic enzyme glycerol-3-phosphate dehydrogenase [NAD(+)] to synthesize sn-glycerol 3-phosphate. Second, the mitochondrial outer membrane enzyme glycerol-3-phosphate acyltransferase esterifies an acyl-group to the sn-1 position of sn-glycerol 3-phosphate to form 1-acyl-sn-glycerol 3-phosphate (lysophosphatidic acid or LPA). The next three steps are localized to the endoplasmic reticulum membrane. The enzyme 1-acyl-sn-glycerol-3-phosphate acyltransferase converts LPA into phosphatidic acid (1,2-diacyl-sn-glycerol 3-phosphate) by esterifying an acyl-group to the sn-2 position of the glycerol backbone. Next, magnesium-dependent phosphatidate phosphatase catalyzes the conversion of phosphatidic acid into diacylglycerol. Last, the enzyme diacylglycerol O-acyltransferase synthesizes triacylglycerol from diacylglycerol and a fatty acyl-CoA.

Reactions among these elements:
1. Dihydroxyacetone phosphate + NADH => Glycerol 3-phosphate + NAD; catalyst: Glycerol-3-phosphate dehydrogenase [NAD(+)], cytoplasmic
2. Erucoyl-CoA + Glycerol 3-phosphate => Coenzyme A + LysoPA(22:1(13Z)/0:0); catalyst: Glycerol-3-phosphate acyltransferase (Gpat2)
3. LysoPA(22:1(13Z)/0:0) + Tetradecanoyl-CoA  => Coenzyme A + PA(22:1(13Z)/14:0); catalyst: 1-Acyl-sn-glycerol-3-phosphate acyltransferase
4. PA(22:1(13Z)/14:0) + Water => DG(22:1(13Z)/14:0/0:0) + Phosphate; catalyst: Phosphatidate phosphatase
5. DG(22:1(13Z)/14:0/0:0) + Erucoyl-CoA => TG(22:1(13Z)/14:0/22:1(13Z)) + Coenzyme A; catalyst: Diacylglycerol O-acyltransferase

Proteins:
Glycerol-3-phosphate dehydrogenase [NAD(+)], cytoplasmic (Gpd1, Q5I0F4)

Metabolites:
Coenzyme A; DG(22:1(13Z)/14:0/0:0); Dihydroxyacetone phosphate; Erucoyl-CoA; Glycerol 3-phosphate; Hydrogen Ion; LysoPA(22:1(13Z)/0:0); NAD; NADH; PA(22:1(13Z)/14:0); Phosphate; Tetradecanoyl-CoA ; TG(22:1(13Z)/14:0/22:1(13Z)); Water